One subsystem of Model Exported from COBRA Toolbox (hongzhonglu/yeast_GEM_multi_omics_analysis), a genome-scale metabolic model of Saccharomyces cerevisiae S288C: 9 reactions and 8 genes.

1. N-acteylglutamate synthase
   acetyl-CoA + L-glutamate <-> CoA + H+ + N-acetyl-L-glutamate  (cytoplasm)
   Genes: ARG2 [YJL071W] or ARG7 [YMR062C]

2. acetylglutamate kinase
   ATP + N-acetyl-L-glutamate -> ADP + N-acetyl-L-gamma-glutamyl phosphate  (cytoplasm)
   Genes: ARG56 [YER069W]

3. N-acetyl-g-glutamyl-phosphate reductase
   H+ + N-acetyl-L-gamma-glutamyl phosphate + NADPH -> 2-acetamido-5-oxopentanoate + NADP(+) + phosphate  (cytoplasm)
   Genes: ARG56 [YER069W]

4. acteylornithine transaminase
   2-acetamido-5-oxopentanoate + L-glutamate -> 2-oxoglutarate + N(2)-acetyl-L-ornithine  (cytoplasm)
   Genes: ARG8 [YOL140W]

5. ornithine transacetylase
   L-glutamate + N(2)-acetyl-L-ornithine -> N-acetyl-L-glutamate + ornithine  (cytoplasm)
   Genes: ARG7 [YMR062C]

6. arginase
   H2O + L-arginine -> ornithine + urea  (cytoplasm)
   Genes: CAR1 [YPL111W]

7. ornithine carbamoyltransferase
   carbamoyl phosphate + ornithine -> H+ + L-citrulline + phosphate  (cytoplasm)
   Genes: ARG3 [YJL088W]

8. argininosuccinate synthase
   ATP + L-aspartate + L-citrulline <-> (N(omega)-L-arginino)succinic acid + AMP + diphosphate + H+  (cytoplasm)
   Genes: ARG1 [YOL058W]
   Note: MetaNetX ID curated (PR #220)

9. argininosuccinate lyase
   (N(omega)-L-arginino)succinic acid <-> fumarate + L-arginine  (cytoplasm)
   Genes: ARG4 [YHR018C]
   Note: MetaNetX ID curated (PR #220)

Subsystem: Arginine biosynthesis